Fatty acid biosynthesis in Corynebacterium urealyticum (strain ATCC 43042 / DSM 7109)
Subsystem of Path2Models BMID000000141382, a genome-scale metabolic model of Corynebacterium urealyticum (strain ATCC 43042 / DSM 7109). It holds 10 reactions and 18 genes.
The model assigns no subsystems; reactions are grouped by the KEGG pathway of their KEGG reaction, so a group may be only a fragment of its pathway. Arrows are two-way because the pipeline did not curate directions.

1. R07763, EC 1.1.1.100
   H(+) + 3-Oxostearoyl-[acp] + NADPH <=> 3-Hydroxyoctadecanoyl-[acp] + NADP(+)  (intracellular)
   Genes: cur_1136

2. (3R)-3-Hydroxypalmitoyl-[acyl-carrier-protein]:NADP+ oxidoreductase, EC 1.1.1.100, 2.3.1.85, 2.3.1.86
   H(+) + 3-oxopalmitoyl-[acyl-carrier protein] + NADPH <=> (3R)-3-Hydroxypalmitoyl-[acyl-carrier protein] + NADP(+)  (intracellular)
   Genes: cur_1136

3. (3R)-3-Hydroxytetradecanoyl-[acyl-carrier-protein]:NADP+ oxidoreductase, EC 1.1.1.100, 2.3.1.85, 2.3.1.86
   H(+) + 3-Oxotetradecanoyl-[acp] + NADPH <=> (3R)-3-Hydroxytetradecanoyl-[acyl-carrier protein] + NADP(+)  (intracellular)
   Genes: cur_1136

4. (3R)-3-Hydroxydodecanoyl-[acyl-carrier-protein]:NADP+ oxidoreductase, EC 1.1.1.100, 2.3.1.85, 2.3.1.86
   H(+) + 3-Oxododecanoyl-[acp] + NADPH <=> (R)-3-Hydroxydodecanoyl-[acp] + NADP(+)  (intracellular)
   Genes: cur_1136

5. (3R)-3-Hydroxydecanoyl-[acyl-carrier-protein]:NADP+ oxidoreductase, EC 1.1.1.100, 2.3.1.85, 2.3.1.86
   H(+) + 3-Oxodecanoyl-[acp] + NADPH <=> (3R)-3-Hydroxydecanoyl-[acyl-carrier protein] + NADP(+)  (intracellular)
   Genes: cur_1136

6. (3R)-3-Hydroxyoctanoyl-[acyl-carrier-protein]:NADP+ oxidoreductase, EC 1.1.1.100, 2.3.1.85, 2.3.1.86
   H(+) + 3-Oxooctanoyl-[acp] + NADPH <=> (3R)-3-Hydroxyoctanoyl-[acyl-carrier protein] + NADP(+)  (intracellular)
   Genes: cur_1136

7. (3R)-3-Hydroxyhexanoyl-[acyl-carrier-protein]:NADP+ oxidoreductase, EC 1.1.1.100, 2.3.1.85, 2.3.1.86
   H(+) + 3-Oxohexanoyl-[acp] + NADPH <=> (R)-3-Hydroxyhexanoyl-[acp] + NADP(+)  (intracellular)
   Genes: cur_1136

8. (3R)-3-Hydroxybutanoyl-[acyl-carrier protein]:NADP+ oxidoreductase, EC 1.1.1.100, 2.3.1.85, 2.3.1.86
   H(+) + acetoacetyl-[acyl-carrier protein] + NADPH <=> NADP(+) + (3R)-3-Hydroxybutanoyl-[acyl-carrier protein]  (intracellular)
   Genes: cur_1136

9. Palmitate:CoA ligase (AMP-forming), EC 6.2.1.12, 6.2.1.3
   diphosphate(3-) + AMP + palmitoyl-CoA <=> palmitate + CoA + ATP  (intracellular)
   Genes: cur_0212 or cur_1339 or cur_1892 or MetaCyc_GJ8Y_165_MONOMER or MetaCyc_GJ8Y_168_MONOMER or MetaCyc_GJ8Y_218_MONOMER or MetaCyc_GJ8Y_716_MONOMER or MetaCyc_GJ8Y_754_MONOMER or MetaCyc_GJ8Y_1372_MONOMER or MetaCyc_GJ8Y_1405_MONOMER or MetaCyc_GJ8Y_1514_MONOMER or MetaCyc_GJ8Y_1734_MONOMER or MetaCyc_GJ8Y_1797_MONOMER or MetaCyc_GJ8Y_1943_MONOMER or MetaCyc_GJ8Y_1955_MONOMER

10. Acetyl-CoA:carbon-dioxide ligase (ADP-forming), EC 6.4.1.2
   H(+) + malonyl-CoA(5-) + ADP + phosphate <=> acetyl-CoA(4-) + ATP + bicarbonate  (intracellular)
   Genes: cur_0446 or cur_1579